One subsystem of KBase model GCF_000007905.1, a genome-scale metabolic model of Helicobacter hepaticus ATCC 51449: 10 reactions and 13 genes.
The model file names no subsystems; reactions are grouped by the subsystem or pathway that their identifiers have in BiGG, VMH, KEGG or MetaCyc, so a group may be only a fragment of its pathway.

reaction | equation | compartment | EC | gene rule | PMID
hydrogenase (ubiquinone-8: 2 protons) | 2 H+ [cytosol] + H2 [cytosol] + Ubiquinone-8 [cytosol] => 2 H+ [extracellular space] + Ubiquinol-8 [cytosol] | several | 1.18.99.1 | HH_RS00980 or HH_RS05385 | -
succinate dehyrdogenase | FADH2 + Ubiquinone-8 => FAD + H+ + Ubiquinol-8 | cytosol | - | HH_RS03405 and HH_RS03410 | -
quinone reductase | NADH + H+ + 2-Demethylmenaquinone 8 => NAD + 2-Demethylmenaquinol 8 | cytosol | 1.6.5.2, 1.6.5.3 | HH_RS06015 | -
formate dehydrogenase (quinone-8: 2 protons) | Formate [cytosol] + 3 H+ [cytosol] + Ubiquinone-8 [cytosol] => CO2 [cytosol] + 2 H+ [extracellular space] + Ubiquinol-8 [cytosol] | several | 1.2.2.1 | HH_RS07155 | -
Nitrate reductase (Ubiquinol-8) | 2 H+ [cytosol] + Nitrate [cytosol] + Ubiquinol-8 [cytosol] => H2O [cytosol] + 2 H+ [extracellular space] + Nitrite [cytosol] + Ubiquinone-8 [cytosol] | several | 1.7.99.4 | HH_RS00780 or (HH_RS00785 and HH_RS00790 and HH_RS00795) | -
Nitrate reductase (Menaquinol-8) | 2 H+ [cytosol] + Nitrate [cytosol] + Menaquinol 8 [cytosol] <=> H2O [cytosol] + 2 H+ [extracellular space] + Nitrite [cytosol] + Menaquinone 8 [cytosol] | several | - | HH_RS00780 | -
NADH dehydrogenase (menaquinone-8 & 0 protons) | NADH + H+ + Menaquinone 8 => NAD + Menaquinol 8 | cytosol | 1.6.5.3 | HH_RS06015 | -
cytochrome oxidase bd (menaquinol-8: 2 protons) | 0.5 O2 [cytosol] + 2 H+ [cytosol] + Menaquinol 8 [cytosol] => H2O [cytosol] + 2 H+ [extracellular space] + Menaquinone 8 [cytosol] | several | - | HH_RS04955 or HH_RS05385 or HH_RS04960 or HH_RS05380 | -
Hydrogenase (menaquinone8: 2 protons) | 2 H+ [cytosol] + H2 [cytosol] + Menaquinone 8 [cytosol] => 2 H+ [extracellular space] + Menaquinol 8 [cytosol] | several | 1.18.99.1 | HH_RS00980 | -
Hydrogenase (Demethylmenaquinone-8: 2 protons) | 2 H+ [cytosol] + H2 [cytosol] + 2-Demethylmenaquinone 8 [cytosol] => 2 H+ [extracellular space] + 2-Demethylmenaquinol 8 [cytosol] | several | 1.18.99.1 | HH_RS00980 | -

Subsystem: Oxidative Phosphorylation